One subsystem of M_xanthus_model_V4 (BondonMickael/M_xanthus-E_coli-Predation), a genome-scale metabolic model of an organism or community that the file does not name: 18 reactions and 28 genes.
The model file names no subsystems; reactions are grouped by the subsystem or pathway that their identifiers have in BiGG, VMH, KEGG or MetaCyc, so a group may be only a fragment of its pathway.

- H2O + NAD => AMP + 2 H+ + Nicotinamide ribonucleotide in the cytosol. NAD+ phosphohydrolase (EC 3.6.1.22, 3.6.1.9), encoded by MXAN_0479.
- H2O + Nicotinamide ribonucleotide => Phosphate + N-Ribosylnicotinamide in the cytosol. Nicotinamide ribonucleotide phosphohydrolase (EC 3.1.3.5), encoded by (MXAN_4313 and MXAN_5140 and MXAN_2236 and MXAN_6266 and MXAN_5361 and MXAN_4364 and MXAN_5325 and MXAN_2470 and MXAN_2661) or MXAN_4450.
- Phosphate + N-Ribosylnicotinamide <=> H+ + Nicotinamide + Ribose 1-phosphate in the cytosol. N-Ribosylnicotinamide:orthophosphate ribosyltransferase (EC 2.4.2.1), encoded by MXAN_2306.
- H2O + Nicotinamide => Niacin + NH3 in the cytosol. Nicotinamide amidohydrolase (EC 3.5.1.4, 3.5.1.19), encoded by MXAN_7189 and MXAN_5574.
- ATP + H2O + Niacin + PRPP => ADP + H+ + Nicotinate ribonucleotide + Phosphate + PPi in the cytosol. nicotinic acid mononucleotide pyrophosphorylase (EC 6.3.4.21, 2.4.2.11), encoded by MXAN_7166 and MXAN_5575.
- H2O + Nicotinate ribonucleotide => Nicotinate D-ribonucleoside + Phosphate in the cytosol. Nicotinate D-ribonucleotide phosphohydrolase (EC 3.1.3.5), encoded by (MXAN_4313 and MXAN_5140 and MXAN_2236 and MXAN_6266 and MXAN_5361 and MXAN_4364 and MXAN_5325 and MXAN_2470 and MXAN_2661) or MXAN_4450 or (MXAN_5759 and MXAN_6322).
- Nicotinate D-ribonucleoside + Phosphate <=> H+ + Niacin + Ribose 1-phosphate in the cytosol. Nicotinate D-ribonucleoside:orthophosphate ribosyltransferase (EC 2.4.2.1), encoded by MXAN_2306.
- Nicotinate ribonucleotide + PPi <=> Niacin + PRPP in the cytosol. Nicotinate D-ribonucleotide:diphosphate phosphoribosyltransferase [c] (EC 2.4.2.11), encoded by MXAN_7166 and MXAN_5575.
- CO2 + Nicotinate ribonucleotide + PPi <=> H+ + PRPP + Quinolinate in the cytosol. Nicotinate-nucleotide:pyrophosphate phosphoribosyltransferase (carboxylating) [c] (EC 2.4.2.19), encoded by MXAN_4459.
- H2O + Nicotinamide ribonucleotide <=> NH3 + Nicotinate ribonucleotide in the cytosol. Nicotinamide-D-ribonucleotide amidohydrolase (EC 3.5.1.42), encoded by MXAN_7138 and MXAN_1438.
- ATP + H+ + Nicotinate ribonucleotide <=> Deamido-NAD + PPi in the cytosol. ATP:nicotinamide-nucleotide adenylyltransferase (EC 2.7.7.18, 2.7.7.1), encoded by MXAN_4185.
- ATP + Deamido-NAD + L-Glutamine + H2O => AMP + L-Glutamate + H+ + NAD + PPi in the cytosol. Deamido-NAD+:L-glutamine amido-ligase (AMP-forming) (EC 6.3.5.1), encoded by MXAN_6851.
- ATP + Deamido-NAD + NH3 => AMP + H+ + NAD + PPi in the cytosol. deamido-NAD+:ammonia ligase (AMP-forming) [c] (EC 6.3.1.5, 6.3.5.1), encoded by MXAN_6851.
- ATP + H+ + Nicotinamide ribonucleotide => NAD + PPi in the cytosol. ATP:nicotinamide-nucleotide adenylyltransferase (EC 2.7.7.18, 2.7.7.1), encoded by MXAN_4185.
- NAD + NADPH => NADH + NADP in the cytosol. NADPH:NAD+ oxidoreductase (B-specific) (EC 1.6.1.3, 1.6.1.1, 1.6.1.2), encoded by MXAN_2411.
- ATP + NAD <=> ADP + H+ + NADP in the cytosol. ATP:NAD+ 2'-phosphotransferase (EC 2.7.1.23), encoded by MXAN_5363 and MXAN_6541.
- L-Aspartate + O2 <=> H2O2 + H+ + Iminoaspartate in the cytosol. L-aspartate:oxygen oxidoreductase [c] (EC 1.4.3.16), encoded by MXAN_4629.
- Glycerone-phosphate + Iminoaspartate => 2 H2O + Phosphate + Quinolinate in the cytosol. glycerone phosphate:iminosuccinate alkyltransferase (cyclizing) [c] (EC 2.5.1.72), encoded by MXAN_2603.

Genes: MXAN_2603, MXAN_4313, MXAN_5140, MXAN_2236, MXAN_6266, MXAN_5361, MXAN_4364, MXAN_5325, MXAN_2470, MXAN_2661, MXAN_4450, MXAN_5759, MXAN_6322, MXAN_6851, MXAN_7138, MXAN_1438, MXAN_4459, MXAN_7189, MXAN_5574, MXAN_4185, MXAN_2306, MXAN_7166, MXAN_5575, MXAN_0479, MXAN_2411, MXAN_5363, MXAN_6541, MXAN_4629

Subsystem: Nicotinate and nicotinamide metabolism